Nucleotide Salvage Pathway in Desulfovibrio piger
Subsystem of EMBL GEMs Desulfovibrio piger, a genome-scale metabolic model of Desulfovibrio piger. It holds 86 reactions and 41 genes.
The model file names no subsystems; reactions are grouped by the subsystem or pathway that their identifiers have in BiGG, VMH, KEGG or MetaCyc, so a group may be only a fragment of its pathway.

reaction | equation | compartment | EC | gene rule | PMID
Adenylate kinase | AMP + ATP <=> 2 ADP | cytosol | 2.7.4.3 | WP_072334428.1 | -
Adentylate kinase (GTP) | AMP + GTP <=> ADP + GDP | cytosol | 2.7.4.4 | WP_072334428.1 | -
Adenylate cyclase | ATP => CAMP + Diphosphate | cytosol | 4.6.1.1 | - | -
3',5'-cyclic-nucleotide phosphodiesterase | CAMP + H2O => AMP + H+ | cytosol | 3.1.4.53 | WP_072331992.1 or WP_072334662.1 | -
Ap4A synthetase | 2 ATP + H+ => P1,P4-Bis(5'-adenosyl) tetraphosphate + Diphosphate | cytosol | 2.7.7 | WP_072337762.1 | -
Ap4A hydrolase | P1,P4-Bis(5'-adenosyl) tetraphosphate + H2O => 2 ADP + 2 H+ | cytosol | 3.6.1.41 | - | -
ATP amine hydrolysis (spontaneous) | ATP + H+ + H2O => ITP + Ammonium | cytosol | 3.5.4.18 | none (spontaneous) | -
Adentylate kinase (ITP) | AMP + ITP <=> ADP + IDP | cytosol | - | WP_072334428.1 | -
Nucleoside triphosphate pyrophosphorylase (itp) | H2O + ITP => H+ + IMP + Diphosphate | cytosol | 3.6.1.8 | WP_072334293.1 or WP_072336633.1 | -
5'-nucleotidase (IMP) | H2O + IMP => Inosine + Phosphate | cytosol | 3.1.3.5 | WP_072335724.1 | -
Purine-nucleoside phosphorylase (Inosine) | Inosine + Phosphate <=> Hypoxanthine + Alpha-D-Ribose 1-phosphate | cytosol | 2.4.2.15 | WP_072336479.1 | -
Hypoxanthine dehydrogenase | H2O + Hypoxanthine + Nicotinamide adenine dinucleotide => H+ + Nicotinamide adenine dinucleotide - reduced + Xanthine | cytosol | 1.17.1.4 | WP_083575335.1 | -
Purine-nucleoside phosphorylase (Xanthosine) | Phosphate + Xanthosine <=> Alpha-D-Ribose 1-phosphate + Xanthine | cytosol | 2.4.2.1 | WP_072336479.1 | -
Purine-nucleoside phosphorylase (Adenosine) | Adenosine + Phosphate <=> Adenine + Alpha-D-Ribose 1-phosphate | cytosol | 2.4.2.1 | WP_072336479.1 | -
Adenine phosphoribosyltransferase | Adenine + 5-Phospho-alpha-D-ribose 1-diphosphate => AMP + Diphosphate | cytosol | 2.4.2.8 | WP_072335842.1 | -
Purine-nucleoside phosphorylase (Deoxyadenosine) | Deoxyadenosine + Phosphate <=> 2-Deoxy-D-ribose 1-phosphate + Adenine | cytosol | 2.4.2.1 | WP_072336479.1 | -
Deoxyuridine phosphorylase | Deoxyuridine + Phosphate <=> 2-Deoxy-D-ribose 1-phosphate + Uracil | cytosol | 2.4.2.4 | - | -
Purine-nucleoside phosphorylase (Deoxyguanosine) | Deoxyguanosine + Phosphate <=> 2-Deoxy-D-ribose 1-phosphate + Guanine | cytosol | 2.4.2.4 | WP_072336479.1 | -
Purine-nucleoside phosphorylase (Deoxyinosine) | Deoxyinosine + Phosphate <=> 2-Deoxy-D-ribose 1-phosphate + Hypoxanthine | cytosol | 2.4.2.4 | WP_072336479.1 | -
Thymidine phosphorylase | Phosphate + Thymidine <=> 2-Deoxy-D-ribose 1-phosphate + Thymine | cytosol | 2.4.2.4 | - | -
Hypoxanthine phosphoribosyltransferase (Hypoxanthine) | Hypoxanthine + 5-Phospho-alpha-D-ribose 1-diphosphate => IMP + Diphosphate | cytosol | 2.4.2.8 | WP_072332899.1 | -
Guanine deaminase | Guanine + H+ + H2O => Ammonium + Xanthine | cytosol | 3.5.4.3 | WP_072336154.1 | -
Xanthine dehydrogenase | H2O + Nicotinamide adenine dinucleotide + Xanthine => H+ + Nicotinamide adenine dinucleotide - reduced + Urate | cytosol | 1.17.1.4 | WP_083575335.1 | -
Guanine phosphoribosyltransferase | Guanine + 5-Phospho-alpha-D-ribose 1-diphosphate => GMP + Diphosphate | cytosol | 2.4.2.8 | WP_072332899.1 or WP_072335842.1 | -
Guanylate kinase (GMP:ATP) | ATP + GMP <=> ADP + GDP | cytosol | 2.7.4.8 | WP_072333993.1 or WP_083575304.1 | -
5'-nucleotidase (GMP) | GMP + H2O => Guanosine + Phosphate | cytosol | 3.1.3.5 | WP_072335724.1 or WP_083575418.1 | -
Purine-nucleoside phosphorylase (Guanosine) | Guanosine + Phosphate <=> Guanine + Alpha-D-Ribose 1-phosphate | cytosol | 2.4.2.15 | WP_072336479.1 | -
Uracil phosphoribosyltransferase | 5-Phospho-alpha-D-ribose 1-diphosphate + Uracil => Diphosphate + UMP | cytosol | 2.4.2.9 | WP_072332240.1 or WP_072333505.1 | -
5'-nucleotidase (UMP) | H2O + UMP => Phosphate + Uridine | cytosol | 3.1.3.5 | WP_072335724.1 or WP_083575418.1 | -
Uridine kinase  ATPUridine | ATP + Uridine => ADP + H+ + UMP | cytosol | 2.7.1.48 | - | -
UMP kinase | ATP + UMP <=> ADP + UDP | cytosol | 2.7.4.4 | pyrH or WP_072334863.1 | -
Cytosine deaminase | Cytosine + H+ + H2O => Ammonium + Uracil | cytosol | 3.5.4.1 | WP_072337584.1 | -
Cytidylate kinase (CMP) | ATP + CMP <=> ADP + CDP | cytosol | 2.7.4.25 | WP_072334863.1 | -
Nucleoside-diphosphate kinase (ATP:CDP) | ATP + CDP <=> ADP + CTP | cytosol | 2.7.4.6 | WP_072333145.1 or WP_072334428.1 | -
Nucleoside triphosphate pyrophosphorylase (ctp) | CTP + H2O => CMP + H+ + Diphosphate | cytosol | 3.6.1.8 | WP_072334293.1 or WP_072336099.1 | -
Ribonucleoside triphosphate reductase  CTP | CTP + Reduced thioredoxin => DCTP + H2O + Oxidized thioredoxin | cytosol | 1.17.4.2 | WP_072337560.1 | -
Nucleoside-diphosphate kinase (ATP:dCDP) | ATP + DCDP <=> ADP + DCTP | cytosol | 2.7.4.6 | WP_072333145.1 or WP_072334428.1 | -
Nucleoside triphosphate pyrophosphorylase (dctp) | DCTP + H2O => DCMP + H+ + Diphosphate | cytosol | 3.6.1.65 | WP_072334293.1 or WP_072336099.1 | -
Cytidylate kinase (dCMP) | ATP + DCMP <=> ADP + DCDP | cytosol | 2.7.4.25 | WP_072334863.1 | -
5'-nucleotidase (dCMP) | DCMP + H2O => Deoxycytidine + Phosphate | cytosol | 3.1.3.89 | WP_072335724.1 or WP_083575418.1 | -
Pyruvate kinase(4) | CDP + H+ + Phosphoenolpyruvate => CTP + Pyruvate | cytosol | 2.7.1.40 | WP_072333656.1 | -
Ribonucleoside-diphosphate reductase (CDP) | CDP + Reduced thioredoxin => DCDP + H2O + Oxidized thioredoxin | cytosol | 1.17.4.1 | WP_072332893.1 or WP_072336862.1 | -
Diguanylate cyclase | 2 GTP => 2 Diphosphate + Cyclic diguanosine monophosphate | cytosol | - | WP_072331992.1 or WP_072332781.1 or WP_072335099.1 or WP_072335314.1 or WP_072336272.1 or WP_072336816.1 or WP_083575307.1 or WP_083575317.1 or WP_083575430.1 | -
GTP amine hydrolysis (spontaneous) | GTP + H+ + H2O => Ammonium + XTP | cytosol | - | none (spontaneous) | -
Nucleoside triphosphate pyrophosphorylase (xtp) | H2O + XTP => H+ + Diphosphate + Xanthosine 5'-phosphate | cytosol | 3.6.1.66 | WP_072336633.1 | -
5'-nucleotidase (XMP) | H2O + Xanthosine 5'-phosphate => Phosphate + Xanthosine | cytosol | 3.1.3.5 | WP_072335724.1 or WP_083575418.1 | -
Linear diguanylate phosphodiesterase | H2O + 5-Phosphoguanylyl(3->5)guanosine => 2 GMP + H+ | cytosol | - | - | -
Nucleoside-diphosphate kinase (ATP:GDP) | ATP + GDP <=> ADP + GTP | cytosol | 2.7.4.6 | WP_072333145.1 or WP_072334428.1 | -
Nucleoside-diphosphate kinase (ATP:UDP) | ATP + UDP <=> ADP + UTP | cytosol | 2.7.4.6 | WP_072333145.1 or WP_072334428.1 | -
Nucleoside triphosphate pyrophosphorylase (utp) | H2O + UTP => H+ + Diphosphate + UMP | cytosol | 3.6.1.8 | WP_072334293.1 | -
Ribonucleoside triphosphate reductase  UTP | Reduced thioredoxin + UTP => DUTP + H2O + Oxidized thioredoxin | cytosol | 1.17.4.2 | WP_072337560.1 | -
DUTP diphosphatase | DUTP + H2O => DUMP + H+ + Diphosphate | cytosol | 3.6.1.23 | WP_072334293.1 or WP_083575387.1 | -
5'-nucleotidase (dUMP) | DUMP + H2O => Deoxyuridine + Phosphate | cytosol | 3.1.3.89 | WP_072335724.1 or WP_083575418.1 | -
Thymidylate synthase | DUMP + 5,10-Methylenetetrahydrofolate => 7,8-Dihydrofolate + DTMP | cytosol | 2.1.1.45 | WP_072334640.1 | -
DTMP kinase | ATP + DTMP <=> ADP + DTDP | cytosol | 2.7.4.9 | WP_072335717.1 | -
Nucleoside-diphosphate kinase (ATP:dTDP) | ATP + DTDP <=> ADP + DTTP | cytosol | 2.7.4.6 | WP_072333145.1 or WP_072334428.1 | -
Nucleoside triphosphate pyrophosphorylase (dttp) | DTTP + H2O => DTMP + H+ + Diphosphate | cytosol | 3.6.1.19 | WP_072334293.1 | -
5'-nucleotidase (dTMP) | DTMP + H2O => Phosphate + Thymidine | cytosol | 3.1.3.89 | WP_072335724.1 or WP_083575418.1 | -
Uridylate kinase (dUMP) | ATP + DUMP <=> ADP + DUDP | cytosol | 2.7.4.9 | pyrH | -
Nucleoside-diphosphate kinase (ATP:dUDP) | ATP + DUDP <=> ADP + DUTP | cytosol | 2.7.4.6 | WP_072333145.1 or WP_072334428.1 | -
Nicotinate-nucleotide adenylyltransferase | ATP + H+ + Nicotinate D-ribonucleotide <=> Deamino-NAD+ + Diphosphate | cytosol | 2.7.7.18 | WP_072337252.1 | -
5'-nucleotidase (CMP) | CMP + H2O => Cytidine + Phosphate | cytosol | 3.1.3.91 | WP_072335724.1 or WP_083575418.1 | -
ATP:cytidine 5'-phosphotransferase | ATP + Cytidine => ADP + CMP + H+ | cytosol | 2.7.1.48 | - | -
5'-nucleotidase (AMP) | AMP + H2O => Adenosine + Phosphate | cytosol | 3.1.3.5 | WP_072335724.1 or WP_083575418.1 | -
Adenosine kinase | Adenosine + ATP => ADP + AMP + H+ | cytosol | 2.7.1.74 | WP_072334428.1 or WP_072335323.1 | -
Nucleoside triphosphate pyrophosphorylase (gtp) | GTP + H2O => GMP + H+ + Diphosphate | cytosol | 3.6.1.8 | WP_072334293.1 or WP_072336099.1 | -
Nucleoside triphosphate pyrophosphorylase (atp) | ATP + H2O => AMP + H+ + Diphosphate | cytosol | 3.6.1.8 | WP_072334293.1 | -
Pyruvate kinase(2) | H+ + Phosphoenolpyruvate + UDP => Pyruvate + UTP | cytosol | 2.7.1.40 | WP_072333656.1 | -
Pyruvate kinase(3) | GDP + H+ + Phosphoenolpyruvate => GTP + Pyruvate | cytosol | 2.7.1.40 | WP_072333656.1 | -
Ribonucleoside-diphosphate reductase (ADP) | ADP + Reduced thioredoxin => DADP + H2O + Oxidized thioredoxin | cytosol | 1.17.4.1 | WP_072332893.1 or WP_072336862.1 | -
Deoxyadenylate kinase | ATP + DAMP <=> ADP + DADP | cytosol | 2.7.4.3 | WP_072333034.1 or WP_072334428.1 | -
Nucleoside-diphosphate kinase (ATP:dADP) | ATP + DADP <=> ADP + DATP | cytosol | 2.7.4.6 | WP_072333145.1 or WP_072334428.1 | -
DATP amine hydrolysis (spontaneous) | DATP + H+ + H2O => DITP + Ammonium | cytosol | - | none (spontaneous) | -
Nucleoside triphosphate pyrophosphorylase (ditp) | DITP + H2O => DIMP + H+ + Diphosphate | cytosol | 3.6.1.66 | WP_072334293.1 or WP_072336633.1 | -
5'-nucleotidase (dIMP) | DIMP + H2O => Deoxyinosine + Phosphate | cytosol | - | WP_072335724.1 | -
Nucleoside triphosphate pyrophosphorylase (datp) | DATP + H2O => DAMP + H+ + Diphosphate | cytosol | 3.6.1.19 | WP_072334293.1 | -
5'-nucleotidase (dAMP) | DAMP + H2O => Deoxyadenosine + Phosphate | cytosol | 3.1.3.89 | WP_072335724.1 or WP_083575418.1 | -
Ribonucleoside-diphosphate reductase (GDP) | GDP + Reduced thioredoxin => DGDP + H2O + Oxidized thioredoxin | cytosol | 1.17.4.1 | WP_072332893.1 or WP_072336862.1 | -
Deoxyguanylate kinase (dGMP:ATP) | ATP + DGMP <=> ADP + DGDP | cytosol | 2.7.4.8 | WP_072333993.1 or WP_083575304.1 | -
Nucleoside-diphosphate kinase (ATP:dGDP) | ATP + DGDP <=> ADP + DGTP | cytosol | 2.7.4.6 | WP_072333145.1 or WP_072334428.1 | -
Nucleoside triphosphate pyrophosphorylase (dgtp) | DGTP + H2O => DGMP + H+ + Diphosphate | cytosol | 3.6.1.19 | WP_072334293.1 or WP_072336099.1 | -
5'-nucleotidase (dGMP) | DGMP + H2O => Deoxyguanosine + Phosphate | cytosol | 3.1.3.89 | WP_072335724.1 or WP_083575418.1 | -
Nucleoside triphosphate tripolyhydrolase | DGTP + H2O => Deoxyguanosine + Inorganic triphosphate | cytosol | 3.1.5.1 | WP_072337405.1 | -
Ribonucleoside-diphosphate reductase (UDP) | Reduced thioredoxin + UDP => DUDP + H2O + Oxidized thioredoxin | cytosol | 1.17.4.1 | WP_072332893.1 or WP_072336862.1 | -
Ribonucleoside triphosphate reductase  ATP | ATP + Reduced thioredoxin => DATP + H2O + Oxidized thioredoxin | cytosol | 1.17.4.2 | WP_072337560.1 | -
Ribonucleoside triphosphate reductase  GTP | GTP + Reduced thioredoxin => DGTP + H2O + Oxidized thioredoxin | cytosol | 1.17.4.2 | WP_072337560.1 | -

Genes: WP_072334428.1, WP_072335323.1, WP_072335842.1, WP_072337762.1, WP_072337584.1, WP_072334863.1, WP_072333034.1, WP_072333993.1, WP_083575304.1, WP_072331992.1, WP_072332781.1, WP_072335099.1, WP_072335314.1, WP_072336272.1, WP_072336816.1, WP_083575307.1, WP_083575317.1, WP_083575430.1, WP_072335717.1, WP_072334293.1, WP_083575387.1, WP_072336154.1, WP_072332899.1, WP_083575335.1, WP_072333145.1, WP_072337252.1, WP_072335724.1, WP_083575418.1, WP_072336099.1, WP_072336633.1, WP_072337405.1, WP_072334662.1, WP_072336479.1, WP_072333656.1, WP_072332893.1, WP_072336862.1, WP_072337560.1, WP_072334640.1, pyrH, WP_072332240.1, WP_072333505.1